AGORA2 Streptococcus parauberis KCTC 11980BP: Miscellaneous
Organism: Streptococcus parauberis KCTC 11980BP
9 reactions and 12 genes.

1. D-Glyceraldehyde 3-phosphate phosphatase
   L-arginine + Glyceraldehyde 3-phosphate ⇌ H+ + L-N2-(2-Carboxyethyl)arginine + phosphate  (cytosol)
   Genes: RJ29_RS04650 or RJ29_RS01185 or WP_003107228.1 or WP_004234322.1

2. Carboxylic Acid Dissociation, EC 4.2.1.1
   CO2 + H2O ⇌ H+ + Bicarbonate  (cytosol)
   Genes: RJ29_RS07410 or (WP_003107539.1 or WP_003104325.1)

3. alcohol:NAD+ oxidoreductase
   2-Hydroxymethylnaphthalene + NAD+ ⇌ 2-Naphthaldehyde + H+ + NADH  (cytosol)
   Genes: RJ29_RS09930 or RJ29_RS06550 or RJ29_RS01775

4. alcohol:NAD+ oxidoreductase
   1-Hydroxymethylnaphthalene + NAD+ ⇌ 1-Naphthaldehyde + H+ + NADH  (cytosol)
   Genes: RJ29_RS09930 or RJ29_RS01775 or RJ29_RS06550

5. primary_alcohol:NAD+ oxidoreductase
   Primary alcohol + NAD+ ⇌ Aldehyde + H+ + NADH  (cytosol)
   Genes: RJ29_RS09930 or RJ29_RS06550 or RJ29_RS01775

6. [Acetyl-CoA carboxylase] phosphate phosphohydrolase
   [Acetyl-CoA carboxylase] phosphate + H2O ⇌ [Acetyl-CoA carboxylase] + H+ + phosphate  (cytosol)
   Genes: WP_003107455.1

7. Secondary_alcohol:NAD+ oxidoreductase
   Secondary alcohol + NAD+ ⇌ H+ + Ketone + NADH  (cytosol)
   Genes: RJ29_RS09930 or RJ29_RS06550 or RJ29_RS01775

8. CTP:D-Tagatose 6-Phosphate 1-Phosphotransferase
   D-tagatofuranose 6-phosphate(2-) + CTP ⇌ D-tagatofuranose 1,6-bisphosphate(4-) + CDP + H+  (cytosol)
   Genes: RJ29_RS06355

9. ITP:D-Tagatose 6-Phosphate 1-Phosphotransferase
   D-tagatofuranose 6-phosphate(2-) + ITP(3-) ⇌ D-tagatofuranose 1,6-bisphosphate(4-) + H+ + IDP(3-)  (cytosol)
   Genes: RJ29_RS06355